KBase model GCF_000015285.1: Pentose phosphate pathway
Organism: Psychromonas ingrahamii 37
17 reactions and 22 genes.
The model file names no subsystems; reactions are grouped by the subsystem or pathway that their identifiers have in BiGG, VMH, KEGG or MetaCyc, so a group may be only a fragment of its pathway.

1. ATP:D-ribose 5-phosphotransferase (rxn00772_c0), EC 2.7.1.15
   ATP + D-Ribose <-> ADP + H+ + ribose-5-phosphate  (cytosol)
   Genes: PING_RS01845

2. D-ribose-5-phosphate aldose-ketose-isomerase (rxn00777_c0), EC 5.3.1.6
   ribose-5-phosphate <-> D-Ribulose5-phosphate  (cytosol)
   Genes: PING_RS03180 or PING_RS18355

3. D-Ribulose-5-phosphate 3-epimerase (rxn01116_c0), EC 5.1.3.1
   D-Ribulose5-phosphate <-> D-Xylulose5-phosphate  (cytosol)
   Genes: PING_RS00895

4. Sedoheptulose-7-phosphate:D-glyceraldehyde-3-phosphate glycolaldehyde transferase (rxn01200_c0), EC 2.2.1.1
   Glyceraldehyde3-phosphate + Sedoheptulose7-phosphate <-> ribose-5-phosphate + D-Xylulose5-phosphate  (cytosol)
   Genes: PING_RS19510 and PING_RS01820 and PING_RS19515

5. ATP:D-ribose-5-phosphate diphosphotransferase (rxn00770_c0), EC 2.7.6.1
   ATP + ribose-5-phosphate <-> AMP + H+ + PRPP  (cytosol)
   Genes: PING_RS04790

6. D-Ribose 1,5-phosphomutase (rxn00778_c0), EC 5.4.2.2, 5.4.2.7
   Ribose 1-phosphate <-> ribose-5-phosphate  (cytosol)
   Genes: PING_RS14760

7. ATP:2-dehydro-3-deoxy-D-gluconate 6-phosphotransferase (rxn01123_c0), EC 2.7.1.178, 2.7.1.45
   ATP + 2-keto-3-deoxygluconate <-> ADP + H+ + 2-Keto-3-deoxy-6-phosphogluconate  (cytosol)
   Genes: PING_RS00720

8. 2-dehydro-3-deoxy-D-gluconate-6-phosphate D-glyceraldehyde-3-phosphate-lyase (rxn03884_c0), EC 4.1.2.-, 4.1.2.14
   2-Keto-3-deoxy-6-phosphogluconate <-> Pyruvate + Glyceraldehyde3-phosphate  (cytosol)
   Genes: PING_RS15100 and PING_RS00715

9. sedoheptulose-7-phosphate:D-glyceraldehyde-3-phosphate glyceronetransferase (rxn01333_c0), EC 2.2.1.2
   Glyceraldehyde3-phosphate + Sedoheptulose7-phosphate <-> D-fructose-6-phosphate + D-Erythrose4-phosphate  (cytosol)
   Genes: PING_RS10640 and PING_RS00500

10. 2-deoxy-D-ribose-5-phosphate acetaldehyde-lyase (D-glyceraldehyde-3-phosphate-forming) (rxn00784_c0), EC 4.1.2.4
   deoxyribose-5-phosphate <-> Acetaldehyde + Glyceraldehyde3-phosphate  (cytosol)
   Genes: PING_RS14755

11. 2-Deoxy-D-ribose 1-phosphate 1,5-phosphomutase (rxn01986_c0), EC 5.4.2.7
   deoxyribose-1-phosphate <-> deoxyribose-5-phosphate  (cytosol)
   Genes: PING_RS14760

12. Deoxyribokinase (rxn01987_c0), EC 2.7.1.15
   ADP + H+ + deoxyribose-5-phosphate <-> ATP + Thyminose  (cytosol)
   Genes: PING_RS01845

13. ATP:D-Gluconate 6-phosphotransferase (rxn01275_c0), EC 2.7.1.12
   ATP + GLCN <-> ADP + H+ + 6-Phospho-D-gluconate  (cytosol)
   Genes: PING_RS15110 and PING_RS15130

14. 6-Phospho-D-gluconate hydro-lyase(2-dehydro-3-deoxy-6-phospho-D-gluconate-forming) (rxn01477_c0), EC 4.2.1.12
   6-Phospho-D-gluconate -> H2O + 2-Keto-3-deoxy-6-phosphogluconate  (cytosol)
   Genes: PING_RS15105

15. 6-Phospho-D-gluconate:NADP+ 2-oxidoreductase (decarboxylating) (rxn01115_c0), EC 1.1.1.351, 1.1.1.44
   NADP + 6-Phospho-D-gluconate -> NADPH + CO2 + D-Ribulose5-phosphate  (cytosol)
   Genes: PING_RS14195 and PING_RS15135

16. beta-D-Glucose-6-phosphate:NADP+ 1-oxoreductase (rxn01975_c0), EC 1.1.1.49
   NADP + beta-D-Glucose 6-phosphate <-> NADPH + H+ + 6-phospho-D-glucono-1-5-lactone  (cytosol)
   Genes: PING_RS14205

17. 6-Phospho-D-glucono-1,5-lactone lactonohydrolase (rxn01476_c0), EC 3.1.1.31
   H2O + 6-phospho-D-glucono-1-5-lactone -> H+ + 6-Phospho-D-gluconate  (cytosol)
   Genes: PING_RS14200